GDP-glucosebiosynthesis in an organism or community that the file does not name
Subsystem of PlantCoreMetabolism v2.1.0 (corihart/Thesis_code), a genome-scale metabolic model of an organism or community that the file does not name. It holds 5 reactions.

- GLC-1-P <=> GLC-6-P in the plastid. PHOSPHOGLUCMUT-RXN:|Phosphoglucomutase| (EC 5.4.2.2), no gene assigned.
- GLC-1-P <=> GLC-6-P in the cytoplasm. PHOSPHOGLUCMUT-RXN:|Phosphoglucomutase| (EC 5.4.2.2), no gene assigned.
- GLC-1-P + GTP + 0.35 H+ => GDP-D-GLUCOSE + PPi in the cytoplasm. 2.7.7.34-RXN:Glucose-1-phosphate guanylyltransferase, no gene assigned.
- beta-D-Glucose + ATP => GLC-6-P + ADP + 0.84 H+ in the cytoplasm. GLUCOKIN-RXN:Glucokinase (EC 2.7.1.2), no gene assigned.
- beta-D-Glucose + ATP => GLC-6-P + ADP + H+ in the plastid. GLUCOKIN-RXN:Glucokinase (EC 2.7.1.2), no gene assigned.